Glutathione metabolism in an organism or community that the file does not name
Subsystem of seed_model_SEED_model (FarukEfe/McMasterU-iGEM-2025-Modelling), a genome-scale metabolic model of an organism or community that the file does not name. It holds 7 reactions.
The model file names no subsystems; reactions are grouped by the subsystem or pathway that their identifiers have in BiGG, VMH, KEGG or MetaCyc, so a group may be only a fragment of its pathway.

1. glutathione:NADP+ oxidoreductase, EC 1.6.4.2, 1.8.1.7
   NADP + 2 GSH <-> NADPH + H+ + Oxidized glutathione  (cytosol_0)
   Genes: unknown gene

2. glutathione:NADP+ oxidoreductase, EC 1.6.4.2, 1.8.1.7
   NADP + 2 GSH <-> NADPH + H+ + Oxidized glutathione  (stroma_0)
   Genes: unknown gene

3. glutathione:NADP+ oxidoreductase, EC 1.6.4.2, 1.8.1.7
   NADP + 2 GSH <-> NADPH + H+ + Oxidized glutathione  (mitochondria_0)
   Genes: unknown gene

4. Isocitrate NADP plus oxidoreductase decarboxylating, EC 1.1.1.42
   NADP + D-threo-Isocitric acid -> NADPH + CO2 + 2-Oxoglutarate  (cytosol_0)
   Genes: unknown gene

5. Isocitrate NADP plus oxidoreductase decarboxylating d0, EC 1.1.1.42
   NADP + D-threo-Isocitric acid -> NADPH + CO2 + 2-Oxoglutarate  (stroma_0)
   Genes: unknown gene

6. Isocitrate NADP plus oxidoreductase decarboxylating m0, EC 1.1.1.42
   NADP + D-threo-Isocitric acid -> NADPH + CO2 + 2-Oxoglutarate  (mitochondria_0)
   Genes: unknown gene

7. Isocitrate NADP plus oxidoreductase decarboxylating x0, EC 1.1.1.42
   NADP + D-threo-Isocitric acid -> NADPH + CO2 + 2-Oxoglutarate  (peroxisome_0)
   Genes: unknown gene